One subsystem of AGORA2 Escherichia coli P0304777 4, a genome-scale metabolic model of Escherichia coli P0304777 4, version 2.01: 1148 reactions (part 4 of 6).

reaction | equation | compartment | EC | gene rule | PMID
Major Facilitator (Mfs) Tcdb:2.A.18.6.3, periplasmatic | L-glutamate [periplasm] + Sodium [periplasm] → L-glutamate [cytosol] + Sodium [cytosol] | several | - | - | -
Glycyl-L-asparagine diffusion extracellular to periplasm | Glycyl-L-asparagine [extracellular space] ⇌ Glycyl-L-asparagine [periplasm] | several | - | - | -
Glycyl-L-asparagine transport via ABC system, periplasmatic | ATP [cytosol] + Glycyl-L-asparagine [periplasm] + H2O [cytosol] → ADP [cytosol] + Glycyl-L-asparagine [cytosol] + H+ [cytosol] + phosphate [cytosol] | several | - | - | -
Glycyl-L-aspartate diffusion extracellular to periplasm | Glycyl-L-aspartate [extracellular space] ⇌ Glycyl-L-aspartate [periplasm] | several | - | - | -
Glycyl-L-aspartate transport via ABC system, periplasmatic | ATP [cytosol] + Glycyl-L-aspartate [periplasm] + H2O [cytosol] → ADP [cytosol] + Glycyl-L-aspartate [cytosol] + H+ [cytosol] + phosphate [cytosol] | several | - | - | -
glycine betaine diffusion extracellular to periplasm | glycine betaine [extracellular space] ⇌ glycine betaine [periplasm] | several | - | - | -
Glycine betaine transport via ABC system, periplasmatic | ATP [cytosol] + glycine betaine [periplasm] + H2O [cytosol] → ADP [cytosol] + glycine betaine [cytosol] + H+ [cytosol] + phosphate [cytosol] | several | - | - | -
Glycine betaine transport via proton symport, reversible, periplasmatic | glycine betaine [periplasm] + H+ [periplasm] ⇌ glycine betaine [cytosol] + H+ [cytosol] | several | - | - | -
Glycerol 3-phosphate diffusion extracellular to periplasm | Glycerol 3-phosphate [extracellular space] ⇌ Glycerol 3-phosphate [periplasm] | several | - | - | -
sn-Glycerol 3-phosphate transport via ABC system, periplasmatic | ATP [cytosol] + Glycerol 3-phosphate [periplasm] + H2O [cytosol] → ADP [cytosol] + Glycerol 3-phosphate [cytosol] + H+ [cytosol] + phosphate [cytosol] | several | 3.6.3.20 | - | -
glycerol-3-phosphate transport in via proton symport irreversible, periplasmatic | Glycerol 3-phosphate [periplasm] + H+ [periplasm] → Glycerol 3-phosphate [cytosol] + H+ [cytosol] | several | - | - | -
glycolate diffusion extracellular to periplasm | glycolate [extracellular space] ⇌ glycolate [periplasm] | several | - | - | -
glycolate transport via proton symport, reversible, periplasmatic | glycolate [periplasm] + H+ [periplasm] ⇌ glycolate [cytosol] + H+ [cytosol] | several | - | - | -
Gly-Cys diffusion extracellular to periplasm | Gly-Cys [extracellular space] ⇌ Gly-Cys [periplasm] | several | - | - | -
Gly-Cys ABC transporter, periplasmatic | ATP [cytosol] + Gly-Cys [periplasm] + H2O [cytosol] → ADP [cytosol] + Gly-Cys [cytosol] + H+ [cytosol] + phosphate [cytosol] | several | - | - | -
Glycerol diffusion extracellular to periplasm | Glycerol [extracellular space] ⇌ Glycerol [periplasm] | several | - | - | -
Glycerol Transport via Channel, periplasmatic | Glycerol [cytosol] ⇌ Glycerol [periplasm] | several | - | - | -
Glycyl-L-glutamine diffusion extracellular to periplasm | Glycyl-L-glutamine [extracellular space] ⇌ Glycyl-L-glutamine [periplasm] | several | - | - | -
Glycyl-L-glutamine transport via ABC system, periplasmatic | ATP [cytosol] + Glycyl-L-glutamine [periplasm] + H2O [cytosol] → ADP [cytosol] + Glycyl-L-glutamine [cytosol] + H+ [cytosol] + phosphate [cytosol] | several | - | - | -
Glycyl-L-glutamate diffusion extracellular to periplasm | Glycyl-L-glutamate [extracellular space] ⇌ Glycyl-L-glutamate [periplasm] | several | - | - | -
Glycyl-L-glutamate transport via ABC system, periplasmatic | ATP [cytosol] + Glycyl-L-glutamate [periplasm] + H2O [cytosol] → ADP [cytosol] + Glycyl-L-glutamate [cytosol] + H+ [cytosol] + phosphate [cytosol] | several | - | - | -
Glycylleucine diffusion extracellular to periplasm | Glycylleucine [extracellular space] ⇌ Glycylleucine [periplasm] | several | - | - | -
Transport of Glycylleucine by the Apical Pept1 Amino Acid Transporters, periplasmatic | Glycylleucine [periplasm] + H+ [periplasm] → Glycylleucine [cytosol] + H+ [cytosol] | several | - | - | -
Glycyl-L-methionine diffusion extracellular to periplasm | Glycyl-L-methionine [extracellular space] ⇌ Glycyl-L-methionine [periplasm] | several | - | - | -
Glycyl-L-methionine transport via ABC system, periplasmatic | ATP [cytosol] + Glycyl-L-methionine [periplasm] + H2O [cytosol] → ADP [cytosol] + Glycyl-L-methionine [cytosol] + H+ [cytosol] + phosphate [cytosol] | several | - | - | -
Glycylphenylalanine diffusion extracellular to periplasm | Glycylphenylalanine [extracellular space] ⇌ Glycylphenylalanine [periplasm] | several | - | - | -
Glycyl-L-phenylalanine transport via ABC system, periplasmatic | ATP [cytosol] + Glycylphenylalanine [periplasm] + H2O [cytosol] → ADP [cytosol] + Glycylphenylalanine [cytosol] + H+ [cytosol] + phosphate [cytosol] | several | - | - | -
Glycylproline diffusion extracellular to periplasm | Glycylproline [extracellular space] ⇌ Glycylproline [periplasm] | several | - | - | -
Glycyl-L-proline transport via ABC system, periplasmatic | ATP [cytosol] + Glycylproline [periplasm] + H2O [cytosol] → ADP [cytosol] + Glycylproline [cytosol] + H+ [cytosol] + phosphate [cytosol] | several | - | - | -
Glycyl-L-tyrosine diffusion extracellular to periplasm | Glycyl-L-tyrosine [extracellular space] ⇌ Glycyl-L-tyrosine [periplasm] | several | - | - | -
Glycyl-L-tyrosine transport via ABC system, periplasmatic | ATP [cytosol] + Glycyl-L-tyrosine [periplasm] + H2O [cytosol] → ADP [cytosol] + Glycyl-L-tyrosine [cytosol] + H+ [cytosol] + phosphate [cytosol] | several | - | - | -
Glycine diffusion extracellular to periplasm | Glycine [extracellular space] ⇌ Glycine [periplasm] | several | - | - | -
Glycine Reversible Transport via Proton Symport, periplasmatic | Glycine [periplasm] + H+ [periplasm] ⇌ Glycine [cytosol] + H+ [cytosol] | several | - | - | -
Gemfibrozil 1-O-Beta-Glucuronide diffusion extracellular to periplasm | Gemfibrozil 1-O-Beta-Glucuronide [extracellular space] ⇌ Gemfibrozil 1-O-Beta-Glucuronide [periplasm] | several | - | - | -
Glucuronate transport in via proton symport Gemfibrozil 1-O-Beta-Glucuronide, periplasmatic | Gemfibrozil 1-O-Beta-Glucuronide [periplasm] + H+ [periplasm] → Gemfibrozil 1-O-Beta-Glucuronide [cytosol] + H+ [cytosol] | several | - | - | -
M3 Glucuronide diffusion extracellular to periplasm | M3 Glucuronide [extracellular space] ⇌ M3 Glucuronide [periplasm] | several | - | - | -
Glucuronate transport in via proton symport M3 Glucuronide, periplasmatic | M3 Glucuronide [periplasm] + H+ [periplasm] → M3 Glucuronide [cytosol] + H+ [cytosol] | several | - | - | -
beta-glucuronidase reaction product export Gemfibrozil M3 (Benzoic Acid Metabolite), periplasmatic | Gemfibrozil M3 (Benzoic Acid Metabolite) [cytosol] → Gemfibrozil M3 (Benzoic Acid Metabolite) [periplasm] | several | - | - | -
Gemfibrozil M3 (Benzoic Acid Metabolite) diffusion extracellular to periplasm | Gemfibrozil M3 (Benzoic Acid Metabolite) [extracellular space] ⇌ Gemfibrozil M3 (Benzoic Acid Metabolite) [periplasm] | several | - | - | -
M2 Glucuronide diffusion extracellular to periplasm | M2 Glucuronide [extracellular space] ⇌ M2 Glucuronide [periplasm] | several | - | - | -
Glucuronate transport in via proton symport M2 Glucuronide, periplasmatic | M2 Glucuronide [periplasm] + H+ [periplasm] → M2 Glucuronide [cytosol] + H+ [cytosol] | several | - | - | -
beta-glucuronidase reaction product export Gemfibrozil M2 (Benzyl Alcohol Metabolite), periplasmatic | Gemfibrozil M2 (Benzyl Alcohol Metabolite) [cytosol] → Gemfibrozil M2 (Benzyl Alcohol Metabolite) [periplasm] | several | - | - | -
Gemfibrozil M2 (Benzyl Alcohol Metabolite) diffusion extracellular to periplasm | Gemfibrozil M2 (Benzyl Alcohol Metabolite) [extracellular space] ⇌ Gemfibrozil M2 (Benzyl Alcohol Metabolite) [periplasm] | several | - | - | -
M1 Glucuronide diffusion extracellular to periplasm | M1 Glucuronide [extracellular space] ⇌ M1 Glucuronide [periplasm] | several | - | - | -
Glucuronate transport in via proton symport M1 Glucuronide, periplasmatic | M1 Glucuronide [periplasm] + H+ [periplasm] → M1 Glucuronide [cytosol] + H+ [cytosol] | several | - | - | -
beta-glucuronidase reaction product export Gemfibrozil M1 (4-Ring Hydroxylated Metabolite), periplasmatic | Gemfibrozil M1 (4-Ring Hydroxylated Metabolite) [cytosol] → Gemfibrozil M1 (4-Ring Hydroxylated Metabolite) [periplasm] | several | - | - | -
Gemfibrozil M1 (4-Ring Hydroxylated Metabolite) diffusion extracellular to periplasm | Gemfibrozil M1 (4-Ring Hydroxylated Metabolite) [extracellular space] ⇌ Gemfibrozil M1 (4-Ring Hydroxylated Metabolite) [periplasm] | several | - | - | -
beta-glucuronidase reaction product export Gemfibrozil, periplasmatic | Gemfibrozil [cytosol] → Gemfibrozil [periplasm] | several | - | - | -
Gemfibrozil diffusion extracellular to periplasm | Gemfibrozil [extracellular space] ⇌ Gemfibrozil [periplasm] | several | - | - | -
Guanosine diffusion extracellular to periplasm | Guanosine [extracellular space] ⇌ Guanosine [periplasm] | several | - | - | -
Guanosine Transport in via Proton Symport Reversible, periplasmatic | Guanosine [periplasm] + H+ [periplasm] ⇌ Guanosine [cytosol] + H+ [cytosol] | several | - | - | -
glucuronide-thiomethyl-acetaminophen conjugate diffusion extracellular to periplasm | glucuronide-thiomethyl-acetaminophen conjugate [extracellular space] ⇌ glucuronide-thiomethyl-acetaminophen conjugate [periplasm] | several | - | - | -
Glucuronate transport in via proton symport glucuronide-thiomethyl-acetaminophen conjugate, periplasmatic | glucuronide-thiomethyl-acetaminophen conjugate [periplasm] + H+ [periplasm] → glucuronide-thiomethyl-acetaminophen conjugate [cytosol] + H+ [cytosol] | several | - | - | -
Water diffusion extracellular to periplasm | H2O [extracellular space] ⇌ H2O [periplasm] | several | - | - | -
H2O Transport via Diffusion, periplasmatic | H2O [periplasm] ⇌ H2O [cytosol] | several | - | - | -
hydrogen transport, periplasmatic | Hydrogen [cytosol] ⇌ Hydrogen [periplasm] | several | - | - | -
Hydrogen diffusion extracellular to periplasm | Hydrogen [extracellular space] ⇌ Hydrogen [periplasm] | several | - | - | -
Hexadecanoate (n-C16:0) diffusion extracellular to periplasm | Hexadecanoate (n-C16:0) [extracellular space] ⇌ Hexadecanoate (n-C16:0) [periplasm] | several | - | - | -
Hexadecanoate transport via proton symport, periplasmatic | H+ [periplasm] + Hexadecanoate (n-C16:0) [periplasm] → H+ [cytosol] + Hexadecanoate (n-C16:0) [cytosol] | several | - | - | -
hexanesulfonate diffusion extracellular to periplasm | hexanesulfonate [extracellular space] ⇌ hexanesulfonate [periplasm] | several | - | - | -
hexanesulfonate transport via ABC system, periplasmatic | ATP [cytosol] + H2O [cytosol] + hexanesulfonate [periplasm] → ADP [cytosol] + H+ [cytosol] + hexanesulfonate [cytosol] + phosphate [cytosol] | several | - | - | -
Mercury (Hg+2) ABC transporter, periplasmatic | ATP [cytosol] + H2O [cytosol] + Hg2+ [cytosol] → ADP [cytosol] + H+ [cytosol] + Hg2+ [periplasm] + phosphate [cytosol] | several | - | - | -
Hg2+ diffusion extracellular to periplasm | Hg2+ [extracellular space] ⇌ Hg2+ [periplasm] | several | - | - | -
L-histidine diffusion extracellular to periplasm | L-histidine [extracellular space] ⇌ L-histidine [periplasm] | several | - | - | -
Transport of L-Histidine by Y+ Transporter, periplasmatic | L-histidine [cytosol] ⇌ L-histidine [periplasm] | several | - | - | -
L-histidine transport via ABC system, periplasmatic | ATP [cytosol] + H2O [cytosol] + L-histidine [periplasm] → ADP [cytosol] + H+ [cytosol] + L-histidine [cytosol] + phosphate [cytosol] | several | 3.6.3.21 | - | -
L histidine transport in via proton symport, periplasmatic | H+ [periplasm] + L-histidine [periplasm] → H+ [cytosol] + L-histidine [cytosol] | several | - | - | -
Hesperetin 3,7-Diglucuronide diffusion extracellular to periplasm | Hesperetin 3,7-Diglucuronide [extracellular space] ⇌ Hesperetin 3,7-Diglucuronide [periplasm] | several | - | - | -
Glucuronate transport in via proton symport Hesperetin 3 7-Diglucuronide, periplasmatic | H+ [periplasm] + Hesperetin 3,7-Diglucuronide [periplasm] → H+ [cytosol] + Hesperetin 3,7-Diglucuronide [cytosol] | several | - | - | -
Hesperetin 3-O-Glucuronide 7-Sulfate diffusion extracellular to periplasm | Hesperetin 3-O-Glucuronide 7-Sulfate [extracellular space] ⇌ Hesperetin 3-O-Glucuronide 7-Sulfate [periplasm] | several | - | - | -
Glucuronate transport in via proton symport Hesperetin 3-O-Glucuronide 7-Sulfate, periplasmatic | H+ [periplasm] + Hesperetin 3-O-Glucuronide 7-Sulfate [periplasm] → H+ [cytosol] + Hesperetin 3-O-Glucuronide 7-Sulfate [cytosol] | several | - | - | -
Hesperetin 3-O-Glucuronide (Aglycone Of Hesperidin) diffusion extracellular to periplasm | Hesperetin 3-O-Glucuronide (Aglycone Of Hesperidin) [extracellular space] ⇌ Hesperetin 3-O-Glucuronide (Aglycone Of Hesperidin) [periplasm] | several | - | - | -
Glucuronate transport in via proton symport Hesperetin 3-O-Glucuronide (Aglycone Of Hesperidin), periplasmatic | H+ [periplasm] + Hesperetin 3-O-Glucuronide (Aglycone Of Hesperidin) [periplasm] → H+ [cytosol] + Hesperetin 3-O-Glucuronide (Aglycone Of Hesperidin) [cytosol] | several | - | - | -
beta-glucuronidase reaction product export Hesperetin 3-O-Glucuronide (Aglycone Of Hesperidin), periplasmatic | Hesperetin 3-O-Glucuronide (Aglycone Of Hesperidin) [cytosol] → Hesperetin 3-O-Glucuronide (Aglycone Of Hesperidin) [periplasm] | several | - | - | -
beta-glucuronidase reaction product export Hesperetin 3-O-Sulfate, periplasmatic | Hesperetin 3-O-Sulfate [cytosol] → Hesperetin 3-O-Sulfate [periplasm] | several | - | - | -
Hesperetin 3-O-Sulfate diffusion extracellular to periplasm | Hesperetin 3-O-Sulfate [extracellular space] ⇌ Hesperetin 3-O-Sulfate [periplasm] | several | - | - | -
Hesperetin 7-O-Glucuronide 3-Sulfate diffusion extracellular to periplasm | Hesperetin 7-O-Glucuronide 3-Sulfate [extracellular space] ⇌ Hesperetin 7-O-Glucuronide 3-Sulfate [periplasm] | several | - | - | -
Glucuronate transport in via proton symport Hesperetin 7-O-Glucuronide 3-Sulfate, periplasmatic | H+ [periplasm] + Hesperetin 7-O-Glucuronide 3-Sulfate [periplasm] → H+ [cytosol] + Hesperetin 7-O-Glucuronide 3-Sulfate [cytosol] | several | - | - | -
Hesperetin 7-O-Glucuronide (Aglycone Of Hesperidin) diffusion extracellular to periplasm | Hesperetin 7-O-Glucuronide (Aglycone Of Hesperidin) [extracellular space] ⇌ Hesperetin 7-O-Glucuronide (Aglycone Of Hesperidin) [periplasm] | several | - | - | -
Glucuronate transport in via proton symport Hesperetin 7-O-Glucuronide (Aglycone Of Hesperidin), periplasmatic | H+ [periplasm] + Hesperetin 7-O-Glucuronide (Aglycone Of Hesperidin) [periplasm] → H+ [cytosol] + Hesperetin 7-O-Glucuronide (Aglycone Of Hesperidin) [cytosol] | several | - | - | -
beta-glucuronidase reaction product export Hesperetin 7-O-Glucuronide (Aglycone Of Hesperidin), periplasmatic | Hesperetin 7-O-Glucuronide (Aglycone Of Hesperidin) [cytosol] → Hesperetin 7-O-Glucuronide (Aglycone Of Hesperidin) [periplasm] | several | - | - | -
beta-glucuronidase reaction product export Hesperetin 7-O-Sulfate, periplasmatic | Hesperetin 7-O-Sulfate [cytosol] → Hesperetin 7-O-Sulfate [periplasm] | several | - | - | -
Hesperetin 7-O-Sulfate diffusion extracellular to periplasm | Hesperetin 7-O-Sulfate [extracellular space] ⇌ Hesperetin 7-O-Sulfate [periplasm] | several | - | - | -
beta-glucuronidase reaction product export Hesperetin, periplasmatic | Hesperetin [cytosol] → Hesperetin [periplasm] | several | - | - | -
Hesperetin diffusion extracellular to periplasm | Hesperetin [extracellular space] ⇌ Hesperetin [periplasm] | several | - | - | -
Hypoxanthine diffusion extracellular to periplasm | Hypoxanthine [extracellular space] ⇌ Hypoxanthine [periplasm] | several | - | - | -
Hypoxanthine transport irreversible, periplasmatic | Hypoxanthine [periplasm] → Hypoxanthine [cytosol] | several | - | - | -
proton diffusion extracellular to periplasm | H+ [extracellular space] ⇌ H+ [periplasm] | several | - | - | -
ibuprofen acyl glucuronide diffusion extracellular to periplasm | ibuprofen acyl glucuronide [extracellular space] ⇌ ibuprofen acyl glucuronide [periplasm] | several | - | - | -
Glucuronate transport in via proton symport ibuprofen acyl glucuronide, periplasmatic | H+ [periplasm] + ibuprofen acyl glucuronide [periplasm] → H+ [cytosol] + ibuprofen acyl glucuronide [cytosol] | several | - | - | -
beta-glucuronidase reaction product export ibuprofen-S, periplasmatic | ibuprofen-S [cytosol] → ibuprofen-S [periplasm] | several | - | - | -
ibuprofen-S diffusion extracellular to periplasm | ibuprofen-S [extracellular space] ⇌ ibuprofen-S [periplasm] | several | - | - | -
L-Idonate diffusion extracellular to periplasm | L-Idonate [extracellular space] ⇌ L-Idonate [periplasm] | several | - | - | -
L-idonate transport via proton symport, reversible, periplasmatic | H+ [periplasm] + L-Idonate [periplasm] ⇌ H+ [cytosol] + L-Idonate [cytosol] | several | 3.6.3 | - | -
L-isoleucine diffusion extracellular to periplasm | L-isoleucine [extracellular space] ⇌ L-isoleucine [periplasm] | several | - | - | -
L-isoleucine transport via ABC system, periplasmatic | ATP [cytosol] + H2O [cytosol] + L-isoleucine [periplasm] → ADP [cytosol] + H+ [cytosol] + L-isoleucine [cytosol] + phosphate [cytosol] | several | - | - | -
L-isoleucine reversible transport via proton symport, periplasmatic | H+ [periplasm] + L-isoleucine [periplasm] ⇌ H+ [cytosol] + L-isoleucine [cytosol] | several | - | - | -
Indomethacin Glucuronide diffusion extracellular to periplasm | Indomethacin Glucuronide [extracellular space] ⇌ Indomethacin Glucuronide [periplasm] | several | - | - | -
Glucuronate transport in via proton symport Indomethacin Glucuronide, periplasmatic | H+ [periplasm] + Indomethacin Glucuronide [periplasm] → H+ [cytosol] + Indomethacin Glucuronide [cytosol] | several | - | - | -
beta-glucuronidase reaction product export Indomethacin, periplasmatic | Indomethacin [cytosol] → Indomethacin [periplasm] | several | - | - | -
Indomethacin diffusion extracellular to periplasm | Indomethacin [extracellular space] ⇌ Indomethacin [periplasm] | several | - | - | -
indole-3-acetate diffusion extracellular to periplasm | indole-3-acetate [extracellular space] ⇌ indole-3-acetate [periplasm] | several | - | - | -
Indole-3-acetate transport in via proton symport reversible, periplasmatic | H+ [periplasm] + indole-3-acetate [periplasm] ⇌ H+ [cytosol] + indole-3-acetate [cytosol] | several | - | - | -
Indole diffusion extracellular to periplasm | Indole [extracellular space] ⇌ Indole [periplasm] | several | - | - | -
Indole transport via proton symport, reversible, periplasmatic | H+ [periplasm] + Indole [periplasm] ⇌ H+ [cytosol] + Indole [cytosol] | several | - | - | -
Inosine diffusion extracellular to periplasm | Inosine [extracellular space] ⇌ Inosine [periplasm] | several | - | - | -
Inosine Transport in via Proton Symport, Reversible, periplasmatic | H+ [periplasm] + Inosine [periplasm] ⇌ H+ [cytosol] + Inosine [cytosol] | several | - | - | -
Indanyl Glucuronide M1 diffusion extracellular to periplasm | Indanyl Glucuronide M1 [extracellular space] ⇌ Indanyl Glucuronide M1 [periplasm] | several | - | - | -
Glucuronate transport in via proton symport Indanyl Glucuronide M1, periplasmatic | H+ [periplasm] + Indanyl Glucuronide M1 [periplasm] → H+ [cytosol] + Indanyl Glucuronide M1 [cytosol] | several | - | - | -
beta-glucuronidase reaction product export Indinavir, periplasmatic | Indinavir [cytosol] → Indinavir [periplasm] | several | - | - | -
Indinavir diffusion extracellular to periplasm | Indinavir [extracellular space] ⇌ Indinavir [periplasm] | several | - | - | -
Isethionic acid diffusion extracellular to periplasm | Isethionic acid [extracellular space] ⇌ Isethionic acid [periplasm] | several | - | - | -
isethionate transport via ABC system, periplasmatic | ATP [cytosol] + H2O [cytosol] + Isethionic acid [periplasm] → ADP [cytosol] + H+ [cytosol] + Isethionic acid [cytosol] + phosphate [cytosol] | several | - | - | -
Isoniazid diffusion extracellular to periplasm | Isoniazid [extracellular space] ⇌ Isoniazid [periplasm] | several | - | - | -
Isoniazid permease, periplasmatic | Isoniazid [periplasm] ⇌ Isoniazid [cytosol] | several | - | - | -
Isosorbide 5-Mononitrate 2-Beta-D-Glucuronide diffusion extracellular to periplasm | Isosorbide 5-Mononitrate 2-Beta-D-Glucuronide [extracellular space] ⇌ Isosorbide 5-Mononitrate 2-Beta-D-Glucuronide [periplasm] | several | - | - | -
Glucuronate transport in via proton symport Isosorbide 5-Mononitrate 2-Beta-D-Glucuronide, periplasmatic | H+ [periplasm] + Isosorbide 5-Mononitrate 2-Beta-D-Glucuronide [periplasm] → H+ [cytosol] + Isosorbide 5-Mononitrate 2-Beta-D-Glucuronide [cytosol] | several | - | - | -
beta-glucuronidase reaction product export Isosorbide 5-Mononitrate, periplasmatic | Isosorbide 5-Mononitrate [cytosol] → Isosorbide 5-Mononitrate [periplasm] | several | - | - | -
Isosorbide 5-Mononitrate  diffusion extracellular to periplasm | Isosorbide 5-Mononitrate [extracellular space] ⇌ Isosorbide 5-Mononitrate [periplasm] | several | - | - | -
Ketoprofen Glucuronide diffusion extracellular to periplasm | Ketoprofen Glucuronide [extracellular space] ⇌ Ketoprofen Glucuronide [periplasm] | several | - | - | -
Glucuronate transport in via proton symport Ketoprofen Glucuronide, periplasmatic | H+ [periplasm] + Ketoprofen Glucuronide [periplasm] → H+ [cytosol] + Ketoprofen Glucuronide [cytosol] | several | - | - | -
beta-glucuronidase reaction product export Ketoprofen (2-(3-Benzoylphenyl)Propionic Acid), periplasmatic | Ketoprofen (2-(3-Benzoylphenyl)Propionic Acid) [cytosol] → Ketoprofen (2-(3-Benzoylphenyl)Propionic Acid) [periplasm] | several | - | - | -
Ketoprofen (2-(3-Benzoylphenyl)Propionic Acid) diffusion extracellular to periplasm | Ketoprofen (2-(3-Benzoylphenyl)Propionic Acid) [extracellular space] ⇌ Ketoprofen (2-(3-Benzoylphenyl)Propionic Acid) [periplasm] | several | - | - | -
potassium diffusion extracellular to periplasm | potassium [extracellular space] ⇌ potassium [periplasm] | several | - | - | -
potassium transport via uniport reversible (facilitated diffusion), periplasmatic | potassium [periplasm] ⇌ potassium [cytosol] | several | - | - | -
potassium proton antiporter irreversible, periplasmatic | H+ [periplasm] + potassium [cytosol] → H+ [cytosol] + potassium [periplasm] | several | - | - | -
Lactulose diffusion extracellular to periplasm | Lactulose [extracellular space] ⇌ Lactulose [periplasm] | several | - | - | -
Lactulose transport via proton symport, periplasmatic | H+ [periplasm] + Lactulose [periplasm] ⇌ H+ [cytosol] + Lactulose [cytosol] | several | - | - | -
D-lactate diffusion extracellular to periplasm | D-lactate [extracellular space] ⇌ D-lactate [periplasm] | several | - | - | -
D-Lactate Transport via Proton Symport, periplasmatic | H+ [periplasm] + D-lactate [periplasm] ⇌ H+ [cytosol] + D-lactate [cytosol] | several | - | - | -
L-lactate diffusion extracellular to periplasm | L-lactate [extracellular space] ⇌ L-lactate [periplasm] | several | - | - | -
L-Lactate Reversible Transport via Proton Symport, periplasmatic | H+ [periplasm] + L-lactate [periplasm] ⇌ H+ [cytosol] + L-lactate [cytosol] | several | - | - | -
Lactose diffusion extracellular to periplasm | Lactose [extracellular space] ⇌ Lactose [periplasm] | several | - | - | -
lactose transport via ABC system (import), periplasmatic | ATP [cytosol] + H2O [cytosol] + Lactose [periplasm] → ADP [cytosol] + H+ [cytosol] + Lactose [cytosol] + phosphate [cytosol] | several | - | - | -
Lactose transport via proton symport, periplasmatic | H+ [periplasm] + Lactose [periplasm] ⇌ H+ [cytosol] + Lactose [cytosol] | several | - | - | -
L-cysteate(1-) diffusion extracellular to periplasm | L-cysteate(1-) [extracellular space] ⇌ L-cysteate(1-) [periplasm] | several | - | - | -
L-cysteate transport via ABC system, periplasmatic | L-cysteate(1-) [periplasm] + ATP [cytosol] + H2O [cytosol] → L-cysteate(1-) [cytosol] + ADP [cytosol] + H+ [cytosol] + phosphate [cytosol] | several | - | - | -
L-leucine diffusion extracellular to periplasm | L-leucine [extracellular space] ⇌ L-leucine [periplasm] | several | - | - | -
L-leucine transport via ABC system, periplasmatic | ATP [cytosol] + H2O [cytosol] + L-leucine [periplasm] → ADP [cytosol] + H+ [cytosol] + L-leucine [cytosol] + phosphate [cytosol] | several | - | - | -
L-leucine reversible transport via proton symport, periplasmatic | H+ [periplasm] + L-leucine [periplasm] ⇌ H+ [cytosol] + L-leucine [cytosol] | several | - | - | -
beta-glucuronidase reaction product export Losartan-E3174/ losartan-M6, periplasmatic | Losartan-E3174/ losartan-M6 [cytosol] → Losartan-E3174/ losartan-M6 [periplasm] | several | - | - | -
Losartan-E3174/ losartan-M6 diffusion extracellular to periplasm | Losartan-E3174/ losartan-M6 [extracellular space] ⇌ Losartan-E3174/ losartan-M6 [periplasm] | several | - | - | -
Losartan-N1-glucuronide diffusion extracellular to periplasm | Losartan-N1-glucuronide [extracellular space] ⇌ Losartan-N1-glucuronide [periplasm] | several | - | - | -
Glucuronate transport in via proton symport Losartan-N1-glucuronide, periplasmatic | H+ [periplasm] + Losartan-N1-glucuronide [periplasm] → H+ [cytosol] + Losartan-N1-glucuronide [cytosol] | several | - | - | -
Losartan-M4 (glucuronide derivative) diffusion extracellular to periplasm | Losartan-M4 (glucuronide derivative) [extracellular space] ⇌ Losartan-M4 (glucuronide derivative) [periplasm] | several | - | - | -
Glucuronate transport in via proton symport Losartan-M4 (glucuronide derivative), periplasmatic | H+ [periplasm] + Losartan-M4 (glucuronide derivative) [periplasm] → H+ [cytosol] + Losartan-M4 (glucuronide derivative) [cytosol] | several | - | - | -
Losartan-N2-glucuronide / Losartan-M7 diffusion extracellular to periplasm | Losartan-N2-glucuronide / Losartan-M7 [extracellular space] ⇌ Losartan-N2-glucuronide / Losartan-M7 [periplasm] | several | - | - | -
Glucuronate transport in via proton symport Losartan-N2-glucuronide / Losartan-M7, periplasmatic | H+ [periplasm] + Losartan-N2-glucuronide / Losartan-M7 [periplasm] → H+ [cytosol] + Losartan-N2-glucuronide / Losartan-M7 [cytosol] | several | - | - | -
beta-glucuronidase reaction product export Losartan, periplasmatic | Losartan [cytosol] → Losartan [periplasm] | several | - | - | -
Losartan diffusion extracellular to periplasm | Losartan [extracellular space] ⇌ Losartan [periplasm] | several | - | - | -
Maltohexaose diffusion extracellular to periplasm | Maltohexaose [extracellular space] ⇌ Maltohexaose [periplasm] | several | - | - | -
maltohexaose transport via ABC system, periplasmatic | ATP [cytosol] + H2O [cytosol] + Maltohexaose [periplasm] → ADP [cytosol] + H+ [cytosol] + Maltohexaose [cytosol] + phosphate [cytosol] | several | - | - | -
maltotriose diffusion extracellular to periplasm | maltotriose [extracellular space] ⇌ maltotriose [periplasm] | several | - | - | -
Maltotriose transport via ABC system, periplasmatic | ATP [cytosol] + H2O [cytosol] + maltotriose [periplasm] → ADP [cytosol] + H+ [cytosol] + maltotriose [cytosol] + phosphate [cytosol] | several | 3.6.3 | - | -
Maltose diffusion extracellular to periplasm | Maltose [extracellular space] ⇌ Maltose [periplasm] | several | - | - | -
maltose transport via ABC system, periplasmatic | ATP [cytosol] + H2O [cytosol] + Maltose [periplasm] → ADP [cytosol] + H+ [cytosol] + Maltose [cytosol] + phosphate [cytosol] | several | 3.6.3.19 | - | -
maltose transport via PEP:Pyr PTS, periplasmatic | Maltose [periplasm] + Phosphoenolpyruvate [cytosol] → Maltose 6-phosphate [cytosol] + Pyruvate [cytosol] | several | - | - | -
(S)-malate(2-) diffusion extracellular to periplasm | L-malate [extracellular space] ⇌ L-malate [periplasm] | several | - | - | -
Malate transport via proton symport (2 H), periplasmatic | 2 H+ [periplasm] + L-malate [periplasm] → 2 H+ [cytosol] + L-malate [cytosol] | several | - | - | -
D-Mannose 6-phosphate diffusion extracellular to periplasm | D-Mannose 6-phosphate [extracellular space] ⇌ D-Mannose 6-phosphate [periplasm] | several | - | - | -
Mannose-6-phosphate transport via phosphate antiport, periplasmatic | D-Mannose 6-phosphate [periplasm] + 2 phosphate [cytosol] → D-Mannose 6-phosphate [cytosol] + 2 phosphate [periplasm] | several | - | - | -
mannotriose (beta-1,4) diffusion extracellular to periplasm | mannotriose (beta-1,4) [extracellular space] ⇌ mannotriose (beta-1,4) [periplasm] | several | - | - | -
mannotriose transport via ABC transporter, periplasmatic | ATP [cytosol] + H2O [cytosol] + mannotriose (beta-1,4) [periplasm] → ADP [cytosol] + H+ [cytosol] + mannotriose (beta-1,4) [cytosol] + phosphate [cytosol] | several | - | - | -
D-Mannose diffusion extracellular to periplasm | D-Mannose [extracellular space] ⇌ D-Mannose [periplasm] | several | - | - | -
mannose transport via ABC transporter, periplasmatic | ATP [cytosol] + H2O [cytosol] + D-Mannose [periplasm] → ADP [cytosol] + H+ [cytosol] + D-Mannose [cytosol] + phosphate [cytosol] | several | - | - | -
D-mannose transport via PEP:Pyr PTS, periplasmatic | D-Mannose [periplasm] + Phosphoenolpyruvate [cytosol] → D-Mannose 6-phosphate [cytosol] + Pyruvate [cytosol] | several | - | - | -
Midazolam-Glucuronide diffusion extracellular to periplasm | Midazolam-Glucuronide [extracellular space] ⇌ Midazolam-Glucuronide [periplasm] | several | - | - | -
Glucuronate transport in via proton symport Midazolam-glucuronide, periplasmatic | H+ [periplasm] + Midazolam-Glucuronide [periplasm] → H+ [cytosol] + Midazolam-Glucuronide [cytosol] | several | - | - | -
Midazolam Glucuronide diffusion extracellular to periplasm | Midazolam Glucuronide [extracellular space] ⇌ Midazolam Glucuronide [periplasm] | several | - | - | -
Glucuronate transport in via proton symport Midazolam Glucuronide, periplasmatic | H+ [periplasm] + Midazolam Glucuronide [periplasm] → H+ [cytosol] + Midazolam Glucuronide [cytosol] | several | - | - | -
beta-glucuronidase reaction product export Midazolam, periplasmatic | Midazolam [cytosol] → Midazolam [periplasm] | several | - | - | -
Midazolam diffusion extracellular to periplasm | Midazolam [extracellular space] ⇌ Midazolam [periplasm] | several | - | - | -
Melibiose diffusion extracellular to periplasm | Melibiose [extracellular space] ⇌ Melibiose [periplasm] | several | - | - | -
Melibiose transport in via symport, reversible, periplasmatic | H+ [periplasm] + Melibiose [periplasm] ⇌ H+ [cytosol] + Melibiose [cytosol] | several | - | - | -
methanol diffusion extracellular to periplasm | methanol [extracellular space] ⇌ methanol [periplasm] | several | - | - | -
Methanol Diffusion, periplasmatic | methanol [periplasm] ⇌ methanol [cytosol] | several | - | - | -
L-methionyl-L-alanine diffusion extracellular to periplasm | L-methionyl-L-alanine [extracellular space] ⇌ L-methionyl-L-alanine [periplasm] | several | - | - | -
L-methionyl-L-alanine transport via ABC system, periplasmatic | ATP [cytosol] + H2O [cytosol] + L-methionyl-L-alanine [periplasm] → ADP [cytosol] + H+ [cytosol] + L-methionyl-L-alanine [cytosol] + phosphate [cytosol] | several | - | - | -
L-methionine-R-sulfoxide diffusion extracellular to periplasm | L-methionine-R-sulfoxide [extracellular space] ⇌ L-methionine-R-sulfoxide [periplasm] | several | - | - | -
L-methionine R-oxide transport via ABC system, periplasmatic | ATP [cytosol] + H2O [cytosol] + L-methionine-R-sulfoxide [periplasm] → ADP [cytosol] + H+ [cytosol] + L-methionine-R-sulfoxide [cytosol] + phosphate [cytosol] | several | - | - | -
L-Methionine Sulfoxide diffusion extracellular to periplasm | L-Methionine Sulfoxide [extracellular space] ⇌ L-Methionine Sulfoxide [periplasm] | several | - | - | -
L-methionine S-oxide transport via ABC system, periplasmatic | ATP [cytosol] + H2O [cytosol] + L-Methionine Sulfoxide [periplasm] → ADP [cytosol] + H+ [cytosol] + L-Methionine Sulfoxide [cytosol] + phosphate [cytosol] | several | - | - | -
D-Methionine diffusion extracellular to periplasm | D-Methionine [extracellular space] ⇌ D-Methionine [periplasm] | several | - | - | -
D-methionine transport via ABC system, periplasmatic | ATP [cytosol] + H2O [cytosol] + D-Methionine [periplasm] → ADP [cytosol] + H+ [cytosol] + D-Methionine [cytosol] + phosphate [cytosol] | several | - | - | -
L-methionine diffusion extracellular to periplasm | L-methionine [extracellular space] ⇌ L-methionine [periplasm] | several | - | - | -
L-methionine transport via ABC system, periplasmatic | ATP [cytosol] + H2O [cytosol] + L-methionine [periplasm] → ADP [cytosol] + H+ [cytosol] + L-methionine [cytosol] + phosphate [cytosol] | several | - | - | -
magnesium diffusion extracellular to periplasm | magnesium [extracellular space] ⇌ magnesium [periplasm] | several | - | - | -
magnesium transport via ABC system, periplasmatic | ATP [cytosol] + H2O [cytosol] + magnesium [periplasm] → ADP [cytosol] + H+ [cytosol] + magnesium [cytosol] + phosphate [cytosol] | several | - | - | -
magnesium transport in/out via permease (no H+), periplasmatic | magnesium [cytosol] ⇌ magnesium [periplasm] | several | - | - | -
Misonidazole Glucuronide diffusion extracellular to periplasm | Misonidazole Glucuronide [extracellular space] ⇌ Misonidazole Glucuronide [periplasm] | several | - | - | -
Glucuronate transport in via proton symport Misonidazole Glucuronide, periplasmatic | H+ [periplasm] + Misonidazole Glucuronide [periplasm] → H+ [cytosol] + Misonidazole Glucuronide [cytosol] | several | - | - | -
beta-glucuronidase reaction product export Misonidazole, periplasmatic | Misonidazole [cytosol] → Misonidazole [periplasm] | several | - | - | -
Misonidazole diffusion extracellular to periplasm | Misonidazole [extracellular space] ⇌ Misonidazole [periplasm] | several | - | - | -

Subsystem: Transport, periplasmatic